One subsystem of Path2Models BMID000000141910, a genome-scale metabolic model of Streptococcus mutans serotype c (strain NN2025): 8 reactions and 9 genes.
The model assigns no subsystems; reactions are grouped by the KEGG pathway of their KEGG reaction, so a group may be only a fragment of its pathway. Arrows are two-way because the pipeline did not curate directions.

reaction | equation | compartment | EC | gene rule | PMID
protoheme ferro-lyase (protoporphyrin-forming) | 2 H(+) + heme b <=> Fe(2+) + Protoporphyrin | intracellular | 4.99.1.1 | SmuNN2025_1805 or MetaCyc_GH9C_1883_MONOMER | -
protoporphyrinogen-IX:oxygen oxidoreductase | 3 hydrogen peroxide + Protoporphyrin <=> protoporphyrinogen(2-) + 3 dioxygen | intracellular | 1.3.3.4 | MetaCyc_GH9C_1009_MONOMER | -
Coproporphyrinogen:oxygen oxidoreductase(decarboxylating) | 2 H(+) + dioxygen + coproporphyrinogen III(4-) <=> 2 CO(2) + 2 H2O + protoporphyrinogen(2-) | intracellular | 1.3.3.3 | SmuNN2025_0683 or MetaCyc_GH9C_736_MONOMER | -
coproporphyrinogen-III:S-adenosyl-L-methionine oxidoreductase(decarboxylating) | 2 CO(2) + 2 5'-deoxyadenosine + protoporphyrinogen(2-) + 2 L-methionine zwitterion <=> 2 S-adenosyl-L-methionine + coproporphyrinogen III(4-) | intracellular | 1.3.99.22 | SmuNN2025_0683 or MetaCyc_GH9C_736_MONOMER | -
Uroporphyrinogen-III carboxy-lyase | 4 H(+) + uroporphyrinogen III(8-) <=> 4 CO(2) + coproporphyrinogen III(4-) | intracellular | 4.1.1.37 | SmuNN2025_1096 | -
Uroporphyrinogen I carboxy-lyase | 4 H(+) + uroporphyrinogen I <=> 4 CO(2) + coproporphyrinogen I | intracellular | 4.1.1.37 | SmuNN2025_1096 | -
L-glutamate:tRNA(Glu) ligase (AMP-forming) | ATP + L-glutamate + tRNA(Glu) <=> diphosphate(3-) + AMP + L-glutamyl-tRNA(Glu) | intracellular | 6.1.1.17, 6.1.1.24 | SmuNN2025_1620 or MetaCyc_GH9C_1680_MONOMER | -
R05225 | 4 H(+) + 4 ADP + adenosylcobyrate + 4 L-glutamate + 4 phosphate <=> adenosylcob(III)yrinate a,c-diamide + 4 H2O + 4 ATP + 4 L-glutamine zwitterion | intracellular | 6.3.5.10 | MetaCyc_GH9C_724_MONOMER | -

Genes: SmuNN2025_0683, MetaCyc_GH9C_736_MONOMER, SmuNN2025_1805, MetaCyc_GH9C_1883_MONOMER, SmuNN2025_1096, SmuNN2025_1620, MetaCyc_GH9C_1680_MONOMER, MetaCyc_GH9C_724_MONOMER, MetaCyc_GH9C_1009_MONOMER

Subsystem: Porphyrin and chlorophyll metabolism